# Pentose phosphate pathway - Pseudomonas putida DLL-E4
KEGG pathway ppud00030
Organism: Pseudomonas putida DLL-E4 (Prokaryotes > Bacteria > other Gammaproteobacteria > Pseudomonas)
Projected from a reference pathway through KEGG orthologs, so not all of it need apply to this organism.
Class: Metabolism > Carbohydrate metabolism

[Pentose phosphate pathway (Pentose phosphate cycle) (module M00004, complete in this genome)]
(1) beta-D-Glucose 6-phosphate => D-Glucono-1,5-lactone 6-phosphate. beta-D-Glucose 6-phosphate + NADP+ <=> D-Glucono-1,5-lactone 6-phosphate + NADPH + H+ (R02736, EC 1.1.1.363, 1.1.1.49). Catalysed by glucose-6-phosphate 1-dehydrogenase: DW66_1010, DW66_1335, DW66_3894, DW66_5771. Alternatively: beta-D-Glucose 6-phosphate + NAD+ <=> D-Glucono-1,5-lactone 6-phosphate + NADH + H+ (R10907, EC 1.1.1.363). Catalysed by glucose-6-phosphate 1-dehydrogenase: DW66_1010, DW66_1335, DW66_3894, DW66_5771.
(2) D-Glucono-1,5-lactone 6-phosphate => 6-Phospho-D-gluconate. D-Glucono-1,5-lactone 6-phosphate + H2O <=> 6-Phospho-D-gluconate (R02035, EC 3.1.1.31). Catalysed by 6-phosphogluconolactonase: DW66_1011, DW66_1336; 6-phosphogluconolactonase: DW66_1897.
(3) 6-Phospho-D-gluconate => D-Ribulose 5-phosphate. 6-Phospho-D-gluconate + NADP+ <=> D-Ribulose 5-phosphate + CO2 + NADPH + H+ (R01528, EC 1.1.1.44). Catalysed by 6-phosphogluconate dehydrogenase: DW66_3895. Alternatively: 6-Phospho-D-gluconate + NAD+ <=> D-Ribulose 5-phosphate + CO2 + NADH + H+ (R10221, EC 1.1.1.343). Catalysed by 6-phosphogluconate dehydrogenase: DW66_3895.
(4) D-Ribulose 5-phosphate <=> D-Xylulose 5-phosphate (R01529, EC 5.1.3.1). Catalysed by ribulose-phosphate 3-epimerase: DW66_0424.
(5) From the product of step 3: D-Ribulose 5-phosphate <=> D-Ribose 5-phosphate. D-Ribose 5-phosphate <=> D-Ribulose 5-phosphate (R01056, EC 5.3.1.6). Catalysed by ribose 5-phosphate isomerase A: DW66_5391.
(6) D-Ribose 5-phosphate + D-Xylulose 5-phosphate <=> Sedoheptulose 7-phosphate + D-Glyceraldehyde 3-phosphate. Sedoheptulose 7-phosphate + D-Glyceraldehyde 3-phosphate <=> D-Ribose 5-phosphate + D-Xylulose 5-phosphate (R01641, EC 2.2.1.1). Catalysed by transketolase: DW66_2494, DW66_2495, DW66_3927, DW66_3928, DW66_5197.
(7) Sedoheptulose 7-phosphate + D-Glyceraldehyde 3-phosphate <=> D-Erythrose 4-phosphate + D-Fructose 6-phosphate (R08575, EC 2.2.1.2). Catalysed by transaldolase: DW66_2026.
(8) D-Erythrose 4-phosphate + D-Xylulose 5-phosphate <=> D-Fructose 6-phosphate + D-Glyceraldehyde 3-phosphate. D-Fructose 6-phosphate + D-Glyceraldehyde 3-phosphate <=> D-Erythrose 4-phosphate + D-Xylulose 5-phosphate (R01067, EC 2.2.1.1). Catalysed by transketolase: DW66_2494, DW66_2495, DW66_3927, DW66_3928, DW66_5197.
(9) D-Fructose 6-phosphate <=> alpha-D-Glucose 6-phosphate. alpha-D-Glucose 6-phosphate <=> D-Fructose 6-phosphate (R13199, EC 5.3.1.9). Catalysed by glucose-6-phosphate isomerase: DW66_4938.
(10) alpha-D-Glucose 6-phosphate <=> beta-D-Glucose 6-phosphate (R02739, EC 5.3.1.9). Catalysed by glucose-6-phosphate isomerase: DW66_4938.

[Entner-Doudoroff pathway, glucose-6P => glyceraldehyde-3P + pyruvate (module M00008, complete in this genome)]
(1) beta-D-Glucose 6-phosphate => D-Glucono-1,5-lactone 6-phosphate. Reaction R02736 (DW66_1010, DW66_1335, DW66_3894, DW66_5771), as in step 1 of module M00004.
(2) D-Glucono-1,5-lactone 6-phosphate => 6-Phospho-D-gluconate. Reaction R02035 (DW66_1011, DW66_1336, DW66_1897), as in step 2 of module M00004.
(3) 6-Phospho-D-gluconate => 2-Dehydro-3-deoxy-6-phospho-D-gluconate. 6-Phospho-D-gluconate <=> 2-Dehydro-3-deoxy-6-phospho-D-gluconate + H2O (R02036, EC 4.2.1.12). Catalysed by phosphogluconate dehydratase: DW66_0998, DW66_1323.
(4) 2-Dehydro-3-deoxy-6-phospho-D-gluconate <=> D-Glyceraldehyde 3-phosphate + Pyruvate (R05605, EC 4.1.2.14). Catalysed by 2-dehydro-3-deoxyphosphogluconate aldolase / (4S)-4-hydroxy-2-oxoglutarate aldolase: DW66_1012, DW66_1337.

[Further reactions]
D-Fructose 1,6-bisphosphate <=> D-Glyceraldehyde 3-phosphate. D-Fructose 1,6-bisphosphate <=> Glycerone phosphate + D-Glyceraldehyde 3-phosphate (R01068, EC 4.1.2.13). Catalysed by fructose-bisphosphate aldolase, class II: DW66_5192.
D-Ribose 5-phosphate <=> 5-Phospho-alpha-D-ribose 1-diphosphate. ATP + D-Ribose 5-phosphate <=> AMP + 5-Phospho-alpha-D-ribose 1-diphosphate (R01049, EC 2.7.6.1). Catalysed by ribose-phosphate pyrophosphokinase: DW66_0741, DW66_2614.
6-Phospho-D-gluconate => 6-Phospho-2-dehydro-D-gluconate. 6-Phospho-D-gluconate + NAD+ <=> 6-Phospho-2-dehydro-D-gluconate + NADH + H+ (R02032, EC 1.1.1.43). Catalysed by phosphogluconate 2-dehydrogenase: DW66_3112.
6-Phospho-D-gluconate => 6-Phospho-2-dehydro-D-gluconate. 6-Phospho-D-gluconate + NADP+ <=> 6-Phospho-2-dehydro-D-gluconate + NADPH + H+ (R02034, EC 1.1.1.43). Catalysed by phosphogluconate 2-dehydrogenase: DW66_3112.
D-Xylulose 5-phosphate => D-Glyceraldehyde 3-phosphate. D-Xylulose 5-phosphate + Orthophosphate <=> Acetyl phosphate + D-Glyceraldehyde 3-phosphate + H2O (R01621, EC 4.1.2.9). Catalysed by xylulose-5-phosphate/fructose-6-phosphate phosphoketolase: DW66_2605.
D-Glyceraldehyde 3-phosphate => 3-Phospho-D-glycerate. D-Glyceraldehyde 3-phosphate + NADP+ + H2O <=> 3-Phospho-D-glycerate + NADPH + H+ (R01058, EC 1.2.1.9). Catalysed by glyceraldehyde-3-phosphate dehydrogenase (NADP+): DW66_3179.
D-Fructose 1,6-bisphosphate => D-Fructose 6-phosphate. D-Fructose 1,6-bisphosphate + H2O <=> D-Fructose 6-phosphate + Orthophosphate (R00762, EC 3.1.3.11). Catalysed by fructose-1,6-bisphosphatase I: DW66_5277.
alpha-D-Glucose 6-phosphate <=> beta-D-Fructose 6-phosphate (R02740, EC 5.3.1.9). Catalysed by glucose-6-phosphate isomerase: DW66_4938.
D-Gluconic acid => 6-Phospho-D-gluconate. ATP + D-Gluconic acid <=> ADP + 6-Phospho-D-gluconate (R01737, EC 2.7.1.12). Catalysed by gluconokinase: DW66_3151.
D-Gluconic acid <=> 2-Keto-D-gluconic acid. D-Gluconic acid + NADP+ <=> 2-Keto-D-gluconic acid + NADPH + H+ (R01739, EC 1.1.1.215). Catalysed by glyoxylate/hydroxypyruvate/2-ketogluconate reductase: DW66_4819.
2-Keto-D-gluconic acid => 6-Phospho-2-dehydro-D-gluconate. ATP + 2-Keto-D-gluconic acid <=> ADP + 6-Phospho-2-dehydro-D-gluconate (R02658, EC 2.7.1.13). Catalysed by dehydrogluconokinase: DW66_3114.
D-Gluconic acid => 2-Keto-D-gluconic acid. D-Gluconic acid + FAD <=> 2-Keto-D-gluconic acid + FADH2 (R01741, EC 1.1.99.3). Catalysed by gluconate 2-dehydrogenase alpha chain: DW66_3118; gluconate 2-dehydrogenase gamma chain: DW66_3119; gluconate 2-dehydrogenase (acceptor) , cytochrome c subunit: DW66_3117, DW66_3382.
D-Glycerate => 2-Phospho-D-glycerate. D-Glycerate + ATP <=> 2-Phospho-D-glycerate + ADP (R08572, EC 2.7.1.165). Catalysed by glycerate 2-kinase: DW66_4132.
D-Glucono-1,5-lactone => D-Gluconic acid. D-Glucono-1,5-lactone + H2O <=> D-Gluconic acid (R01519, EC 3.1.1.17). Catalysed by gluconolactonase: DW66_2038.
D-Ribose <=> D-Ribose 5-phosphate. ATP + D-Ribose <=> ADP + D-Ribose 5-phosphate (R01051, EC 2.7.1.15). Catalysed by ribokinase: DW66_2278.
alpha-D-Ribose 1-phosphate <=> D-Ribose 5-phosphate (R01057, EC 5.4.2.2). Catalysed by phosphoglucomutase: DW66_3344; phosphomannomutase / phosphoglucomutase: DW66_5708.
2-Amino-2-deoxy-D-gluconate => 2-Dehydro-3-deoxy-D-gluconate. 2-Amino-2-deoxy-D-gluconate <=> 2-Dehydro-3-deoxy-D-gluconate + Ammonia (R01544, EC 4.3.1.9). Catalysed by glucosaminate ammonia-lyase: DW66_0801.
Deoxyribose <=> 2-Deoxy-D-ribose 5-phosphate. 2-Deoxy-D-ribose 5-phosphate + ADP <=> Deoxyribose + ATP (R02750, EC 2.7.1.15). Catalysed by ribokinase: DW66_2278.
D-Glucose => D-Glucono-1,5-lactone. D-Glucose + Ubiquinone <=> D-Glucono-1,5-lactone + Ubiquinol (R06620, EC 1.1.5.2). Catalysed by quinoprotein glucose dehydrogenase: DW66_4595.
D-Ribose 1,5-bisphosphate => 5-Phospho-alpha-D-ribose 1-diphosphate. D-Ribose 1,5-bisphosphate + ATP <=> 5-Phospho-alpha-D-ribose 1-diphosphate + ADP (R06836, EC 2.7.4.23). Catalysed by ribose 1,5-bisphosphokinase: DW66_4246.

[Modules complete in this genome]
Pentose phosphate pathway (Pentose phosphate cycle) (M00004)
PRPP biosynthesis, ribose-5P => PRPP (M00005)
Pentose phosphate pathway, oxidative phase, glucose-6P => ribulose-5P (M00006)
Pentose phosphate pathway, non-oxidative phase, fructose-6P => ribose-5P (M00007)
Entner-Doudoroff pathway, glucose-6P => glyceraldehyde-3P + pyruvate (M00008)
